Methylcitrate cycle in Ralstonia pseudosolanacearum GMI1000
Subsystem of Ralstonia_solanacearum_GMI1000_SEED_model (yw595/SEED), a genome-scale metabolic model of Ralstonia pseudosolanacearum GMI1000. It holds 6 reactions and 9 genes.

- Methylisocitrate <=> H2O + cis-2-Methylaconitate in the cytosol. (2S,3R)-3-Hydroxybutane-1,2,3-tricarboxylate hydro-lyase (EC 4.2.1.99), encoded by (peg.2003) or (peg.3772).
- 2-Methylcitrate <=> H2O + cis-2-Methylaconitate in the cytosol. 2-Hydroxybutane-1,2,3-tricarboxylate hydro-lyase (EC 4.2.1.79), encoded by (peg.2002) or (peg.3560).
- PPi + Propionyladenylate => ATP + H+ + Propionate in the cytosol. Propanoate:CoA ligase (AMP-forming) (EC 6.2.1.1), encoded by (peg.1952) or (peg.3477).
- Methylisocitrate <=> Pyruvate + Succinate in the cytosol. (2S,3R)-3-Hydroxybutane-1,2,3-tricarboxylate pyruvate-lyase (EC 4.1.3.30), encoded by (peg.2000) or (peg.3562).
- CoA + Propionyladenylate => AMP + Propionyl-CoA in the cytosol. Propinol adenylate:CoA ligase (AMP-forming) (EC 6.2.1.1), encoded by (peg.1952) or (peg.3477).
- H2O + Oxaloacetate + Propionyl-CoA => CoA + H+ + 2-Methylcitrate in the cytosol. 2-Methylcitrate oxaloacetate-lyase (EC 4.1.3.31), encoded by peg.3561.

Genes: peg.2003, peg.3772, peg.1952, peg.3477, peg.2000, peg.3562, peg.2002, peg.3560, peg.3561